Cardiolipin Biosynthesis CL(i-13:0/a-15:0/i-24:0/i-16:0) (SMP0055900, PW056817)

Organism: Homo sapiens
Category: Disease

Summary
Cardiolipin (CL) is an important component of the inner mitochondrial membrane where it constitutes about 20% of the total lipid composition. It is essential for the optimal function of numerous enzymes that are involved in mitochondrial energy metabolism. (Wikipedia) Cardiolipin biosynthesis occurs mainly in the mitochondria, but there also exists an alternative synthesis route for CDP-diacylglycerol that takes place in the endoplasmic reticulum. This second route may supplement this pathway. All membrane-localized enzymes are coloured dark green in the image. First, dihydroxyacetone phosphate (or glycerone phosphate) from glycolysis is used by the cytosolic enzyme glycerol-3-phosphate dehydrogenase [NAD(+)] to synthesize sn-glycerol 3-phosphate. Second, the mitochondrial outer membrane enzyme glycerol-3-phosphate acyltransferase esterifies an acyl-group to the sn-1 position of sn-glycerol 3-phosphate to form 1-acyl-sn-glycerol 3-phosphate (lysophosphatidic acid or LPA). Third, the enzyme 1-acyl-sn-glycerol-3-phosphate acyltransferase converts LPA into phosphatidic acid (PA or 1,2-diacyl-sn-glycerol 3-phosphate) by esterifying an acyl-group to the sn-2 position of the glycerol backbone. PA is then transferred to the inner mitochondrial membrane to continue cardiolipin synthesis. Fourth, magnesium-dependent phosphatidate cytidylyltransferase catalyzes the conversion of PA into CDP-diacylglycerol. Fifth, CDP-diacylglycerol--glycerol-3-phosphate 3-phosphatidyltransferase synthesizes phosphatidylglycerophosphate (PGP). Sixth, phosphatidylglycerophosphatase and protein-tyrosine phosphatase dephosphorylates PGP to form phosphatidylglycerol (PG). Last, cardiolipin synthase catalyzes the synthesis of cardiolipin by transferring a phosphatidyl group from a second CDP-diacylglycerol to PG. It requires a divalent metal cation cofactor. Newly synthesized cardiolipins undergo remodeling, a process carried out by the enzyme tafazzin. A mutated tafazzin gene disrupts this post-synthetic remodeling and causes Barth syndrome (BTHS), an X-linked human disease (PMID: 16973164). BTHS patients seem to lack acyl specificity and consequently, many potential cardiolipin species can exist (PMID: 16226238).

Proteins
Phosphatidate cytidylyltransferase 2 (CDS2, O95674); Cardiolipin synthase (CRLS1, Q9UJA2); CDP-diacylglycerol--glycerol-3-phosphate 3-phosphatidyltransferase, mitochondrial (PGS1, Q32NB8); Glycerol-3-phosphate acyltransferase 1, mitochondrial (GPAM, Q9HCL2); Glycerol-3-phosphate dehydrogenase [NAD(+)], cytoplasmic (GPD1, P21695); Phosphatidylglycerophosphatase and protein-tyrosine phosphatase 1 (PTPMT1, Q8WUK0); 1-acyl-sn-glycerol-3-phosphate acyltransferase epsilon (AGPAT5, Q9NUQ2)

Metabolites
Anteisopentadecanoyl-CoA; CDP-DG(i-13:0/a-15:0); CDP-DG(i-24:0/i-16:0); CL(i-13:0/a-15:0/i-24:0/i-16:0); Coenzyme A; Cytidine monophosphate; Cytidine triphosphate; Dihydroxyacetone phosphate; Glycerol 3-phosphate; Hydrogen Ion; Isotridecanoyl-CoA; LPA(i-13:0/0:0); NAD; NADH; PA(i-13:0/a-15:0); PG(i-13:0/a-15:0); PGP(i-13:0/a-15:0); Phosphate; Pyrophosphate; Water

Reactions
1. NADH + Dihydroxyacetone phosphate + Hydrogen Ion => NAD + Glycerol 3-phosphate; catalyst: Glycerol-3-phosphate dehydrogenase [NAD(+)], cytoplasmic (GPD1)
2. Isotridecanoyl-CoA + Glycerol 3-phosphate => Coenzyme A + LPA(i-13:0/0:0); catalyst: Glycerol-3-phosphate acyltransferase 1, mitochondrial (GPAM)
3. LPA(i-13:0/0:0) + Anteisopentadecanoyl-CoA => Coenzyme A + PA(i-13:0/a-15:0); catalyst: 1-acyl-sn-glycerol-3-phosphate acyltransferase epsilon (AGPAT5)
4. Cytidine triphosphate + PA(i-13:0/a-15:0) => CDP-DG(i-13:0/a-15:0) + Pyrophosphate; catalyst: Phosphatidate cytidylyltransferase 2 (CDS2); EC 2.7.7.41
5. CDP-DG(i-13:0/a-15:0) + Glycerol 3-phosphate => PGP(i-13:0/a-15:0) + Cytidine monophosphate; catalyst: CDP-diacylglycerol--glycerol-3-phosphate 3-phosphatidyltransferase, mitochondrial (PGS1); EC 2.7.8.5
6. PGP(i-13:0/a-15:0) + Water => PG(i-13:0/a-15:0) + Phosphate; catalyst: Phosphatidylglycerophosphatase and protein-tyrosine phosphatase 1 (PTPMT1)
7. PG(i-13:0/a-15:0) + CDP-DG(i-24:0/i-16:0) => Cytidine monophosphate + CL(i-13:0/a-15:0/i-24:0/i-16:0); catalyst: Cardiolipin synthase (CRLS1)

Linked pathways
Glycolysis via Dihydroxyacetone phosphate

References
PMID 16678169, PMID 21173190, PMID 22409430, PMID 18238778, PMID 16460752, PMID 24549054, PMID 7772607, PMID 14702039, PMID 17974005